# Cardiolipin Biosynthesis CL(15:0/15:1(11Z)/18:1(9Z)/22:1(11Z)) (SMP0010734, PW011592)

Organism: Saccharomyces cerevisiae
Category: Metabolite Pathway / Metabolic

## Summary
The biosynthesis of cardiolipin (CL) begins in the endoplasmic reticulum. Glycerone phosphate interacts with an NADPH resulting in the release of NADP and glycerol 3-phosphate. Glycerol 3-phosphate reacts with glycerol-3-phosphate O-acyltransferase resulting in the release of 1-acyl-sn-glycerol 3-phosphate (lysophosphatidic acid or LysoPA). The resulting compound reacts with an acyl-CoA via lysophosphatidate acyltransferase, resulting in the release of a phosphatidic acid (PA or 1,2-diacyl-sn-glycerol 3-phosphate). Phosphatidic acid is transported to the mitochondrial outer membrane. Once in, it gets transported into the mitochondrial inner membrane. The phosphatidic acid reacts with cytidine triphosphate through a phosphatidate cytidyltransferase resulting in the release of a CDP-diacylglycerol (CDP-DG). The resulting compound reacts with a glycerol 3-phosphate through a CDP-diacylglycerol-glycerol-3-phosphate 3-phosphatidyltransferase resulting in the release of cytidine monophosphate and phosphatidylglycerophosphate (PGP). PGP reacts with phosphatidylglycerophosphatase GEP4 resulting in the release of phosphatidylglycerol (PG). PG reacts with a CDP-DG through a cardiolipin synthase resulting in the release of CL and cytidine monophosphate. Cardiolipin remodelling begins with the removal of an acyl chain to form 1-monolysocardiolipin (1-MLCL) via the lipase Cld1p. This is followed by the enzyme Taz1p transferring an acyl chain from a phospholipid (e.g. phosphatidylcholine) to reform cardiolipin.

## Proteins
Glycerol-3-phosphate O-acyltransferase 2 (GPT2, P36148); Glycerol-3-phosphate O-acyltransferase 1 (SCT1, P32784); acyl-CoA:lyso-phospholipid acyltransferase (ALE1, Q08548); Probable 1-acyl-sn-glycerol-3-phosphate acyltransferase (SLC1, P33333); Lipase 4 (TGL4, P36165); Lysophosphatidic acid:oleoyl-CoA acyltransferase 1 (LOA1, Q06508); Lipase 5 (TGL5, Q12043); CDP-diacylglycerol--glycerol-3-phosphate 3-phosphatidyltransferase (PGS1, P25578); Phosphatidate cytidylyltransferase, mitochondrial (TAM41, P53230); Phosphatidylglycerophosphatase GEP4, mitochondrial (GEP4, P38812); Protein UPS1, mitochondrial (UPS1, Q05776); Mitochondrial distribution and morphology protein 34 (MDM34, P53083); Phosphatidate cytidylyltransferase (CDS1, P38221); Mitochondrial distribution and morphology protein 35 (MDM35, O60200); Maintenance of mitochondrial morphology protein 1 (MMM1, P41800); Mitochondrial distribution and morphology protein 10 (MDM10, P18409); Mitochondrial distribution and morphology protein 12 (MDM12, Q92328); Cardiolipin synthase (CMP-forming) (CRD1, Q07560); lipase Cldp1 (CENPK1137D_3078, N1P9W4); transacylase Taz1p (CENPK1137D_1833, N1NWI7)

## Metabolites
(2E)-Hexadecenoyl-CoA; 1-MLCL(0:0/16:0/16:0/16:0); 1-palmitoylglycerol 3-phosphate; 2-MLCL(16:0/16:0/16:0/0:0); CDP-DG(15:0/15:1(11Z)); CDP-DG(16:0/16:0); CL(15:0/15:1(11Z)/18:1(9Z)/22:1(11Z)); Coenzyme A; Cytidine monophosphate; Cytidine triphosphate; Glycerol 3-phosphate; Glycerone phosphate; Hydrogen Ion; NADP; NADPH; PA(15:0/15:1(11Z)); PG(15:0/15:1(11Z)); PGP(15:0/15:1(11Z)); Palmityl-CoA; Phosphate; Pyrophosphate; Water

## Steps
1. Hydrogen Ion + Glycerone phosphate + NADPH => NADP + Glycerol 3-phosphate
2. (2E)-Hexadecenoyl-CoA + Glycerol 3-phosphate => Coenzyme A + 1-palmitoylglycerol 3-phosphate; catalyst: Glycerol-3-phosphate O-acyltransferase (GPT2, SCT1)
3. Palmityl-CoA + 1-palmitoylglycerol 3-phosphate => Coenzyme A + PA(15:0/15:1(11Z)); catalyst: oleoyl-CoA: lysophosphatidate acyltransferase (LOA1, ALE1, TGL4, SLC1, TGL5)
4. Transport: PA(15:0/15:1(11Z)) [Mitochondrial Outer Membrane] => PA(15:0/15:1(11Z)) [Inner Membrane]; transporter: Ups1/Mdm35p heterodimer (UPS1, MDM35)
5. Transport: PA(15:0/15:1(11Z)) [Endoplasmic Reticulum] => PA(15:0/15:1(11Z)) [Mitochondrial Outer Membrane]; transporter: ERMES COMPLEX (MMM1, MDM12, MDM10, MDM34)
6. PA(15:0/15:1(11Z)) + Cytidine triphosphate + Hydrogen Ion => CDP-DG(15:0/15:1(11Z)) + Pyrophosphate; catalyst: Phosphatidate cytidylyltransferase (CDS1, TAM41); EC 2.7.7.41
7. CDP-DG(15:0/15:1(11Z)) + Glycerol 3-phosphate => Cytidine monophosphate + Hydrogen Ion + PGP(15:0/15:1(11Z)); catalyst: CDP-diacylglycerol--glycerol-3-phosphate 3-phosphatidyltransferase (PGS1); EC 2.7.8.5
8. Water + PGP(15:0/15:1(11Z)) => PG(15:0/15:1(11Z)) + Phosphate; catalyst: Phosphatidylglycerophosphatase GEP4, mitochondrial (GEP4); EC 3.1.3.27
9. PG(15:0/15:1(11Z)) + CDP-DG(16:0/16:0) => Cytidine monophosphate + Hydrogen Ion + CL(15:0/15:1(11Z)/18:1(9Z)/22:1(11Z)); catalyst: Cardiolipin synthase (CMP-forming) (CRD1); EC 2.7.8.41
10. CL(15:0/15:1(11Z)/18:1(9Z)/22:1(11Z)) => CL(15:0/15:1(11Z)/18:1(9Z)/22:1(11Z)) (the change is not specified)
11. CL(15:0/15:1(11Z)/18:1(9Z)/22:1(11Z)) => 1-MLCL(0:0/16:0/16:0/16:0); catalyst: lipase Cldp1 (CENPK1137D_3078)
12. 1-MLCL(0:0/16:0/16:0/16:0) => 2-MLCL(16:0/16:0/16:0/0:0)
13. 2-MLCL(16:0/16:0/16:0/0:0) => 2-MLCL(16:0/16:0/16:0/0:0) (the change is not specified)
14. 2-MLCL(16:0/16:0/16:0/0:0) => CL(15:0/15:1(11Z)/18:1(9Z)/22:1(11Z)); catalyst: transacylase Taz1p (CENPK1137D_1833)

## References
PMID 8196651, PMID 7961476, PMID 15210723, PMID 7476212, PMID 8789261, PMID 9169874, PMID 11544256, PMID 8196765, PMID 24374639, PMID 7608137, PMID 1332308, PMID 8972579, PMID 8203164